Tryptophan metabolism in Escherichia coli 2850750
Subsystem of AGORA2 Escherichia coli 2850750, a genome-scale metabolic model of Escherichia coli 2850750, version 2.01. It holds 18 reactions and 26 genes.

- 5-hydroxy-L-tryptophan + H+ → CO2 + Serotonin in the cytosol. 5-Hydroxy-L-Tryptophan Decarboxy-Lyase (EC 4.1.1.28), encoded by WP_001388743.1 or EC2850750_RS23480.
- 5-hydroxykynurenine + H+ → 5-Hydroxykynurenamine + CO2 in the cytosol. 5-Hydroxykynurenamine Decarboxy-Lyase (EC 4.1.1.28), encoded by WP_001388743.1 or EC2850750_RS23480.
- 2 Acetyl-CoA ⇌ Acetoacetyl-CoA + CoA in the cytosol. Acetyl Coenzyme A C-Acetyltransferase (EC 2.3.1.9), encoded by (EC2850750_RS22835 or WP_001714191.1 or EC2850750_RS14030 or WP_000438743.1) or (EC2850750_RS17060 or WP_001575018.1 or EC2850750_RS22835 or EC2850750_RS14030).
- chorismate + L-glutamine → anthranilate + L-glutamate + H+ + Pyruvate in the cytosol. anthranilate synthase (EC 4.1.3.27), encoded by 1116019.3.1611_2_5.peg or 1116019.3.1612_1.peg.
- anthranilate + 5-Phospho-alpha-D-ribose 1-diphosphate → Diphosphate + N-(5-Phospho-D-ribosyl)anthranilate in the cytosol. anthranilate phosphoribosyltransferase (EC 2.4.2.18), encoded by 1116019.3.1611_2_5.peg.
- N-(5-Phospho-D-ribosyl)anthranilate ⇌ 1-(2-Carboxyphenylamino)-1-deoxy-D-ribulose 5-phosphate in the cytosol. phosphoribosylanthranilate isomerase (EC 5.3.1.24), encoded by 1116019.3.1610_9_6.peg.
- 1-(2-Carboxyphenylamino)-1-deoxy-D-ribulose 5-phosphate + H+ → C-(3-Indolyl)-glycerol 3-phosphate + CO2 + H2O in the cytosol. indole-3-glycerol-phosphate synthase (EC 4.1.1.48), encoded by 1116019.3.1610_9_6.peg.
- C-(3-Indolyl)-glycerol 3-phosphate + L-serine → Glyceraldehyde 3-phosphate + H2O + L-tryptophan in the cytosol. tryptophan synthase (indoleglycerol phosphate) (EC 4.2.1.20), encoded by 1116019.3.1608_10.peg or 1116019.3.1609_11.peg.
- C-(3-Indolyl)-glycerol 3-phosphate ⇌ Glyceraldehyde 3-phosphate + Indole in the cytosol. (1S,2R)-1-C-(indol-3-yl)glycerol 3-phosphate (EC 4.2.1.20), encoded by (EC2850750_RS08265 and EC2850750_RS08260) or EC2850750_RS02985.
- Indole + L-serine → H2O + L-tryptophan in the cytosol. tryptophan synthase (indole) (EC 4.2.1.122, 4.2.1.20), encoded by (EC2850750_RS08265 and EC2850750_RS08260) or EC2850750_RS02985.
- H+ + L-tryptophan → CO2 + Tryptamine in the cytosol. L-Tryptophan Decarboxy-Lyase (EC 4.1.1.28), encoded by EC2850750_RS23480 or WP_001388743.1.
- O2 + L-tryptophan → CO2 + H2O + Indole-3-acetamide in the cytosol. Tryptophan 2-monooxygenase (EC 1.13.12.3), no gene assigned.
- H2O + L-tryptophan → Indole + Ammonium + Pyruvate in the cytosol. Tryptophanase (L-tryptophan) irreversible, no gene assigned.
- chorismate + Ammonium → anthranilate + H2O + H+ + Pyruvate in the cytosol. anthranilate synthase 2 (EC 4.1.3.27), encoded by (EC2850750_RS08280 and EC2850750_RS08275) or (WP_000052146.1 or EC2850750_RS02780).
- 5-(beta-Formylethyl)-4,6-dihydroxypicolinate + H2O + NADP+ ⇌ 5-(beta-Carboxyethyl)-4,6-dihydroxypicolinate + 2 H+ + NADPH in the cytosol. 5-(2-Formylethyl)-4,6-dihydroxypicolinate: NADP+ Oxidoreductase, encoded by EC2850750_RS20570 or WP_001375360.1 or WP_001289162.1.
- 5-(beta-Formylethyl)-4,6-dihydroxypicolinate + H2O + NAD+ ⇌ 5-(beta-Carboxyethyl)-4,6-dihydroxypicolinate + 2 H+ + NADH in the cytosol. 5-(2-Formylethyl)-4,6-dihydroxypicolinate: NAD+ Oxidoreductase, encoded by WP_001289162.1 or EC2850750_RS20570 or WP_001375360.1.
- 2 3-hydroxyanthranilate + 4 O2 → Cinnavalininate + 2 Hydrogen peroxide + 4 H+ + 2 superoxide in the cytosol. Catalase (EC 1.11.1.6), encoded by EC2850750_RS11310 or EC2850750_RS23410.
- cis,cis-2-amino-3-(3-oxoprop-1-enyl)but-2-enedioate + H+ → 2-aminomuconate 6-semialdehyde(1-) + CO2 in the cytosol. Picolinic Acid Decarboxylase (EC 4.1.1.45), encoded by WP_001265681.1.

Genes: WP_001388743.1, EC2850750_RS23480, EC2850750_RS22835, WP_001714191.1, EC2850750_RS14030, WP_000438743.1, EC2850750_RS17060, WP_001575018.1, 1116019.3.1611_2_5.peg, 1116019.3.1612_1.peg, EC2850750_RS08280, EC2850750_RS08275, WP_000052146.1, EC2850750_RS02780, EC2850750_RS20570, WP_001375360.1, WP_001289162.1, EC2850750_RS11310, EC2850750_RS23410, 1116019.3.1610_9_6.peg, WP_001265681.1, 1116019.3.1608_10.peg, 1116019.3.1609_11.peg, EC2850750_RS08265, EC2850750_RS08260, EC2850750_RS02985